One subsystem of 2420310.3 (emmamglass/PATHGENN), a genome-scale metabolic model of Streptococcus sp. FDAARGOS_522: 42 reactions.
The model file names no subsystems; reactions are grouped by the subsystem or pathway that their identifiers have in BiGG, VMH, KEGG or MetaCyc, so a group may be only a fragment of its pathway.

1. Light_rxn_1
   2 NADPH [cytosol] + O2 [cytosol] + 14 H+ [cytosol] → 2 H2O [extracellular] + 12 H+ [extracellular] + 2 NADP [cytosol]

2. Abc-Type Manganese Permease Complex, EC 3.6.3.35, 3.A.1.15.-, 7.2.2.c
   Mn2+ [extracellular] + H2O [extracellular] + ATP [cytosol] ⇌ Mn2+ [cytosol] + ADP [cytosol] + Phosphate [cytosol] + H+ [cytosol]

3. Folate Transport (Plasma Membrane)
   Folate [extracellular] ⇌ Folate [cytosol]

4. Cotransport of L-methionine and H+
   2 L-Methionine [extracellular] + 2 H+ [extracellular] ⇌ 2 L-Methionine [cytosol] + 2 H+ [cytosol]

5. TRANS-RXN-227.cm
   Citrulline [extracellular] ⇌ Citrulline [cytosol]

6. -
   5-Hydroxyisourate [extracellular] ⇌ 5-Hydroxyisourate [cytosol]

7. nitrite Reductase (Menaquinole-8, periplasm)
   Nitrite [extracellular] + 3 Menaquinol 8 [extracellular] + H+ [extracellular] → 3 Menaquinone 8 [cytosol] + 2 H2O [cytosol] + NH3 [cytosol]

8. Trithionate Reductase
   Trithionate [extracellular] + Menaquinol 8 [extracellular] ⇌ Sulfite [cytosol] + H2S2O3 [cytosol] + Menaquinone 8 [cytosol]

9. Chloride/Proton Antiport
   2 Cl- [extracellular] + H+ [extracellular] ⇌ H+ [cytosol] + 2 Cl- [cytosol]

10. tryptophan uptake
   L-Tryptophan [extracellular] ⇌ L-Tryptophan [cytosol]

11. Mg2+-Importing Atpase, EC 3.6.3.2, 7.2.2.m
   Mg [extracellular] + H2O [extracellular] + ATP [cytosol] → Mg [cytosol] + ADP [cytosol] + Phosphate [cytosol] + H+ [cytosol]

12. sulfate transport via sodium symport
   Sulfate [extracellular] + 2 Na+ [extracellular] ⇌ 2 Na+ [cytosol] + Sulfate [cytosol]

13. deoxycytidine transport via diffusion (extracellular to periplasm)
   Deoxycytidine [extracellular] ⇌ Deoxycytidine [cytosol]

14. Thiamine Transport Via Abc System, EC 7.6.2.p
   Thiamin [extracellular] + H2O [extracellular] + ATP [cytosol] → ADP [cytosol] + Phosphate [cytosol] + H+ [cytosol] + Thiamin [cytosol]

15. Pantothenate sodium symporter (periplasm)
   PAN [extracellular] + Na+ [extracellular] ⇌ PAN [cytosol] + Na+ [cytosol]

16. ATP phosphohydrolase (polar-amino-acid-importing), EC 3.6.3.21
   H2O [extracellular] + ATP [cytosol] + L-Tyrosine [extracellular] → ADP [cytosol] + Phosphate [cytosol] + H+ [cytosol] + L-Tyrosine [cytosol]

17. Cotransport of L-cysteine and H+
   2 L-Cysteine [extracellular] + 2 H+ [extracellular] ⇌ 2 H+ [cytosol] + 2 L-Cysteine [cytosol]

18. Riboflavin permease
   Riboflavin [extracellular] ⇌ Riboflavin [cytosol]

19. Rxnbwi-115367.Ce
   Co2+ [extracellular] + H2O [extracellular] + ATP [cytosol] ⇌ ADP [cytosol] + Phosphate [cytosol] + H+ [cytosol] + Co2+ [cytosol]

20. deoxyadenosine transport via diffusion (extracellular to periplasm)
   Deoxyadenosine [extracellular] ⇌ Deoxyadenosine [cytosol]

21. Nonpolar-Amino-Acid-Transporting Atpase, EC 3.6.3.22
   L-Valine [extracellular] + H2O [extracellular] + ATP [cytosol] → ADP [cytosol] + Phosphate [cytosol] + H+ [cytosol] + L-Valine [cytosol]

22. Cotransport of L-leucine and H+
   2 H+ [extracellular] + 2 L-Leucine [extracellular] ⇌ 2 H+ [cytosol] + 2 L-Leucine [cytosol]

23. Trans-Rxnavi-26433.Ce.Brachyexp.2-Deoxyribose_2-Deoxyribose
   Thyminose [extracellular] ⇌ Thyminose [cytosol]

24. Nicotinamide Transport
   Nicotinamide [extracellular] ⇌ Nicotinamide [cytosol]

25. Monosaccharide-Transporting Atpase, EC 3.6.3.17
   Thyminose [extracellular] + H2O [extracellular] + ATP [cytosol] → ADP [cytosol] + Phosphate [cytosol] + H+ [cytosol] + Thyminose [cytosol]

26. Glucose-1-phosphate transport via phosphate antiport
   Glucose-1-phosphate [extracellular] + 2 Phosphate [extracellular] ⇌ 2 Phosphate [cytosol] + Glucose-1-phosphate [cytosol]

27. D-Glucose 1-phosphate transport via proton symport
   H+ [extracellular] + Glucose-1-phosphate [extracellular] ⇌ H+ [cytosol] + Glucose-1-phosphate [cytosol]

28. L-proline transport via diffusion (extracellular to periplasm)
   L-Proline [extracellular] ⇌ L-Proline [cytosol]

29. Biotin ABC transporter
   BIOT [extracellular] + H2O [extracellular] + ATP [cytosol] → ADP [cytosol] + Phosphate [cytosol] + H+ [cytosol] + BIOT [cytosol]

30. Cotransport of L-histidine and H+
   2 H+ [extracellular] + 2 L-Histidine [extracellular] ⇌ 2 H+ [cytosol] + 2 L-Histidine [cytosol]

31. Cotransport of L-phenylalanine and H+
   2 L-Phenylalanine [extracellular] + 2 H+ [extracellular] ⇌ 2 L-Phenylalanine [cytosol] + 2 H+ [cytosol]

32. calcium efflux  via ABC system, EC 3.6.3.-, 3.6.3.8, 7.2.2.h
   H2O [extracellular] + ATP [cytosol] + Ca2+ [extracellular] ⇌ ADP [cytosol] + Phosphate [cytosol] + Ca2+ [cytosol] + H+ [cytosol]

33. Pyridoxine active transporter
   Pyridoxol [extracellular] + H2O [cytosol] + ATP [cytosol] → ADP [cytosol] + Phosphate [cytosol] + H+ [cytosol] + Pyridoxol [cytosol]

34. L-Isoleucine Transport In Via Sodium Symport
   L-Isoleucine [extracellular] + Na+ [extracellular] ⇌ L-Isoleucine [cytosol] + Na+ [cytosol]

35. L-lysine transport in via proton symport (periplasm)
   L-Lysine [extracellular] + H+ [extracellular] ⇌ L-Lysine [cytosol] + H+ [cytosol]

36. L-threonine  via sodium symport (periplasm)
   L-Threonine [extracellular] + Na+ [extracellular] ⇌ L-Threonine [cytosol] + Na+ [cytosol]

37. Asparagine/Na+ symporter
   L-Asparagine [extracellular] + Na+ [extracellular] ⇌ L-Asparagine [cytosol] + Na+ [cytosol]

38. Cotransport of L-glycine and H+
   2 Glycine [extracellular] + 2 H+ [extracellular] ⇌ 2 Glycine [cytosol] + 2 H+ [cytosol]

39. sodium independent glutamine/arginine exchange
   L-Arginine [extracellular] + L-Glutamine [extracellular] ⇌ L-Arginine [cytosol] + L-Glutamine [cytosol]

40. Cotransport of L-alanine and H+
   2 L-Alanine [extracellular] + 2 H+ [extracellular] ⇌ 2 L-Alanine [cytosol] + 2 H+ [cytosol]

41. Aspartate-glutamate transporter
   L-Glutamate [extracellular] + L-Aspartate [extracellular] ⇌ L-Glutamate [cytosol] + L-Aspartate [cytosol]

42. Cotransport of L-serine and H+
   2 L-Serine [extracellular] + 2 H+ [extracellular] ⇌ 2 L-Serine [cytosol] + 2 H+ [cytosol]

Subsystem: Transport